Path2Models BMID000000142212: Purine metabolism
Organism: Staphylococcus aureus subsp. aureus 11819-97
76 reactions and 57 genes.
The model assigns no subsystems; reactions are grouped by the KEGG pathway of their KEGG reaction, so a group may be only a fragment of its pathway. Arrows are two-way because the pipeline did not curate directions.

1. ATP:pyruvate 2-O-phosphotransferase (MNXR4545_i), EC 2.7.1.40
   pyruvate + ATP ⇌ H(+) + ADP + phosphoenolpyruvate  (intracellular)
   Genes: MS7_1704 or MS7_1423

2. GTP:pyruvate 2-O-phosphotransferase (MNXR59149_i), EC 2.7.1.40
   H(+) + pyruvate + GTP ⇌ H(+) + GDP(2-) + phosphoenolpyruvate  (intracellular)
   Genes: MS7_1704 or MS7_1423

3. 2'-Deoxyguanosine 5'-diphosphate:oxidized-thioredoxin 2'-oxidoreductase (MNXR55888_i), EC 1.17.4.1
   thioredoxin + GDP(2-) ⇌ thioredoxin disulfide + H2O + dGDP  (intracellular)
   Genes: MS7_0782 or MS7_0783

4. ATP:dGMP phosphotransferase (MNXR55214_i), EC 2.7.4.12, 2.7.4.8
   dGDP + ADP ⇌ ATP + dGMP(2-)  (intracellular)
   Genes: MS7_1167

5. ATP:deoxyguanosine 5'-phosphotransferase (MNXR1527_i), EC 2.7.1.113, 2.7.1.74
   H(+) + dGMP(2-) + ADP ⇌ ATP + 2'-deoxyguanosine  (intracellular)
   Genes: MS7_0547 or MS7_0546

6. Deoxyguanosine:orthophosphate ribosyltransferase (MNXR4525_i), EC 2.4.2.1, 2.4.2.4
   guanine + 2-deoxy-alpha-D-ribose 1-phosphate(2-) ⇌ 2'-deoxyguanosine + phosphate  (intracellular)
   Genes: MS7_0127 or MS7_2156

7. 2'-Deoxyguanosine 5'-monophosphate phosphohydrolase (MNXR3881_i), EC 3.1.3.2, 3.1.3.31, 3.1.3.5, 3.1.3.6, 3.6.1.11
   H2O + dGMP(2-) ⇌ 2'-deoxyguanosine + phosphate  (intracellular)
   Genes: MS7_0546

8. 2'-Deoxyguanosine 5'-triphosphate diphosphohydrolase (MNXR3894_i), EC 3.5.4.25, 3.6.1.-, 3.6.1.19, 3.6.1.23, 3.6.1.55, 3.6.1.56
   H2O + dGTP(3-) ⇌ H(+) + diphosphate(3-) + dGMP(2-)  (intracellular)
   Genes: MS7_1108

9. 5-phosphoribosylamine:diphosphate phospho-alpha-D-ribosyltransferase (glutamate-amidating) (MNXR55597_i), EC 2.4.2.14
   H2O + L-glutamine zwitterion + 5-phosphoribosyl diphosphate ⇌ diphosphate(3-) + 5-phosphonato-D-ribosylaminium(1-) + L-glutamate  (intracellular)
   Genes: MS7_1028

10. Xanthosine-5'-phosphate:L-glutamine amido-ligase (AMP-forming) (MNXR32727_i), EC 6.3.4.1, 6.3.5.2
   H2O + 5'-xanthylate(2-) + ATP + L-glutamine zwitterion ⇌ 2 H(+) + diphosphate(3-) + GMP(3-) + AMP + L-glutamate  (intracellular)
   Genes: MS7_0380

11. 5'-Phosphoribosylformylglycinamide:L-glutamine amido-ligase (ADP-forming) (MNXR55855_i), EC 6.3.5.3
   H2O + ATP + L-glutamine zwitterion + N(2)-formyl-N(1)-(5-phospho-D-ribosyl)glycinamide(2-) ⇌ H(+) + 2-(Formamido)-N1-(5-prime-phosphoribosyl)acetamidine + ADP + L-glutamate + phosphate  (intracellular)
   Genes: MS7_1026 or MS7_1027

12. 2-(Formamido)-N1-(5-phosphoribosyl)acetamidine cyclo-ligase (ADP-forming) (MNXR55853_i), EC 6.3.3.1
   H(+) + ATP + 2-(Formamido)-N1-(5-prime-phosphoribosyl)acetamidine ⇌ H(+) + 5-amino-1-(5-phosphonato-D-ribosyl)imidazol-3-ium + ADP + phosphate  (intracellular)
   Genes: MS7_1029

13. 5-amino-1-(5-phospho-D-ribosyl)imidazole:carbon-dioxide ligase (ADP-forming) (MNXR590_i), EC 6.3.4.18
   2 H(+) + 5-carboxylatoamino-1-(5-O-phosphonato-D-ribosyl)imidazole(3-) + ADP + phosphate ⇌ ATP + 5-amino-1-(5-phosphonato-D-ribosyl)imidazol-3-ium + bicarbonate  (intracellular)
   Genes: MS7_1023

14. inosine-5'-phosphate:NADP+ oxidoreductase (aminating) (MNXR2787_i), EC 1.6.6.8, 1.7.1.7
   2 H(+) + GMP(3-) + NADPH ⇌ IMP(2-) + NH4(+) + NADP(+)  (intracellular)
   Genes: MS7_1296

15. IMP:L-aspartate ligase (GDP-forming) (MNXR54990_i), EC 6.3.4.4
   H(+) + IMP(2-) + L-aspartate(1-) + GTP ⇌ 2 H(+) + GDP(2-) + N(6)-(1,2-dicarboxylatoethyl)-AMP(4-) + phosphate  (intracellular)
   Genes: MS7_0017

16. N6-(1,2-dicarboxyethyl)AMP AMP-lyase (fumarate-forming) (MNXR514_i), EC 4.3.2.2
   AMP + fumarate(2-) ⇌ N(6)-(1,2-dicarboxylatoethyl)-AMP(4-)  (intracellular)
   Genes: MS7_1943

17. ATP:GMP phosphotransferase (MNXR55568_i), EC 2.7.4.8
   H(+) + GMP(3-) + ATP ⇌ GDP(2-) + ADP  (intracellular)
   Genes: MS7_1167

18. polyribonucleotide:phosphate guanylyltransferase (MNXR59154_i), EC 2.7.7.8
   A 3'-phosphopolynucleotide + phosphate ⇌ GDP(2-) + A 3'-phosphopolynucleotide  (intracellular)
   Genes: MS7_1232

19. polyribonucleotide:phosphate adenylyltransferase (MNXR59152_i), EC 2.7.7.8
   A 3'-phosphopolynucleotide + phosphate ⇌ A 3'-phosphopolynucleotide + ADP  (intracellular)
   Genes: MS7_1232

20. ATP:polynucleotide adenylyltransferase (MNXR59150_i), EC 2.7.7.19, 2.7.7.48, 2.7.7.6
   ATP + A 3'-phosphopolynucleotide ⇌ diphosphate(3-) + A 3'-phosphopolynucleotide  (intracellular)
   Genes: MS7_0532 or MS7_0533 or MS7_1168 or MS7_2146 or MS7_2244

21. GTP:RNA guanylyltransferase (DNA-directed) (MNXR59156_i), EC 2.7.7.48, 2.7.7.6
   A 3'-phosphopolynucleotide + GTP ⇌ diphosphate(3-) + A 3'-phosphopolynucleotide  (intracellular)
   Genes: MS7_0532 or MS7_0533 or MS7_1168 or MS7_2146 or MS7_2244

22. Deoxyadenosine 5'-triphosphate:DNA deoxynucleotidyltransferase (DNA-directed) (MNXR14582_i), EC 2.7.7.7
   diphosphate(3-) + DNA ⇌ dATP + DNA  (intracellular)
   Genes: MS7_0002 or MS7_0452 or MS7_0461 or MS7_1222 or MS7_1604 or MS7_1697 or MS7_1709 or MS7_1929

23. 2'-Deoxyadenosine 5'-triphosphate:oxydized-thioredoxin 2'-oxidoreductase (MNXR4645_i), EC 1.17.4.2
   thioredoxin + ATP ⇌ thioredoxin disulfide + H2O + dATP  (intracellular)
   Genes: MS7_2622

24. ATP:dADP phosphotransferase (MNXR55765_i), EC 2.7.4.6
   ATP + dADP ⇌ dATP + ADP  (intracellular)
   Genes: MS7_1423 or MS7_1704

25. dATP:pyruvate 2-O-phosphotransferase (MNXR59224_i), EC 2.7.1.40
   pyruvate + dATP ⇌ H(+) + dADP + phosphoenolpyruvate  (intracellular)
   Genes: MS7_1704 or MS7_1423

26. 2'-Deoxyadenosine 5'-diphosphate:oxidized-thioredoxin 2'-oxidoreductase (MNXR55886_i), EC 1.17.4.1
   thioredoxin + ADP ⇌ thioredoxin disulfide + H2O + dADP  (intracellular)
   Genes: MS7_0782 or MS7_0783

27. ATP:dAMP phosphotransferase (MNXR55198_i), EC 2.7.4.11, 2.7.4.3
   dADP + ADP ⇌ ATP + dAMP  (intracellular)
   Genes: MS7_2249

28. ATP:deoxyadenosine 5'-phosphotransferase (MNXR1405_i), EC 2.7.1.74, 2.7.1.76
   H(+) + dAMP + ADP ⇌ ATP + 2'-deoxyadenosine  (intracellular)
   Genes: MS7_0546

29. Deoxyadenosine:orthophosphate ribosyltransferase (MNXR4523_i), EC 2.4.2.1, 2.4.2.4
   adenine + 2-deoxy-alpha-D-ribose 1-phosphate(2-) ⇌ 2'-deoxyadenosine + phosphate  (intracellular)
   Genes: MS7_0127 or MS7_2156

30. 2'-Deoxyadenosine 5'-monophosphate phosphohydrolase (MNXR3879_i), EC 3.1.3.5
   H2O + dAMP ⇌ 2'-deoxyadenosine + phosphate  (intracellular)
   Genes: MS7_0546

31. 2'-Deoxyguanosine 5'-triphosphate:oxydized-thioredoxin 2'-oxidoreductase (MNXR4647_i), EC 1.17.4.2
   thioredoxin + GTP ⇌ thioredoxin disulfide + H2O + dGTP(3-)  (intracellular)
   Genes: MS7_2622

32. ATP:dGDP phosphotransferase (MNXR55762_i), EC 2.7.4.6
   H(+) + ATP + dGDP ⇌ dGTP(3-) + ADP  (intracellular)
   Genes: MS7_1423 or MS7_1704

33. Deoxyguanosine 5'-triphosphate:DNA deoxynucleotidyltransferase (DNA-directed) (MNXR14583_i), EC 2.7.7.7
   diphosphate(3-) + DNA ⇌ dGTP(3-) + DNA  (intracellular)
   Genes: MS7_0002 or MS7_0452 or MS7_0461 or MS7_1222 or MS7_1604 or MS7_1697 or MS7_1709 or MS7_1929

34. dGTP:pyruvate 2-O-phosphotransferase (MNXR59293_i), EC 2.7.1.40
   pyruvate + dGTP(3-) ⇌ H(+) + dGDP + phosphoenolpyruvate  (intracellular)
   Genes: MS7_1704 or MS7_1423

35. AMP:diphosphate phospho-D-ribosyltransferase (MNXR54984_i), EC 2.4.2.7, 2.4.2.8
   adenine + 5-phosphoribosyl diphosphate ⇌ diphosphate(3-) + AMP  (intracellular)
   Genes: MS7_1650

36. Xanthosine-5'-phosphate:ammonia ligase (AMP-forming) (MNXR2788_i), EC 6.3.4.1, 6.3.5.2
   2 H(+) + diphosphate(3-) + GMP(3-) + AMP ⇌ NH4(+) + 5'-xanthylate(2-) + ATP  (intracellular)
   Genes: MS7_0380

37. Urea amidohydrolase (MNXR5297_i), EC 3.5.1.5
   2 H(+) + urea + H2O ⇌ CO(2) + 2 NH4(+)  (intracellular)
   Genes: MS7_2306 or MS7_2307 or MS7_2308

38. ATP:carbamate phosphotransferase (MNXR1064_i), EC 2.7.2.2
   2 H(+) + carbamoyl phosphate(2-) + ADP ⇌ CO(2) + NH4(+) + ATP  (intracellular)
   Genes: MS7_1125 or MS7_2637

39. IMP:NAD+ oxidoreductase (MNXR3100_i), EC 1.1.1.205
   H(+) + NADH(2-) + 5'-xanthylate(2-) ⇌ IMP(2-) + H2O + NAD(+)  (intracellular)
   Genes: MS7_0379

40. IMP:diphosphate phospho-D-ribosyltransferase (MNXR55640_i), EC 2.4.2.8
   hypoxanthine + 5-phosphoribosyl diphosphate ⇌ diphosphate(3-) + IMP(2-)  (intracellular)
   Genes: MS7_0487

41. Inosine 5'-triphosphate pyrophosphohydrolase (MNXR3904_i), EC 3.6.1.-, 3.6.1.19, 3.6.1.8
   H2O + ITP(3-) ⇌ H(+) + diphosphate(3-) + IMP(2-)  (intracellular)
   Genes: MS7_1108

42. IMP 1,2-hydrolase (decyclizing) (MNXR3099_i), EC 2.1.2.3, 3.5.4.10
   IMP(2-) + H2O ⇌ 5-formamido-1-(5-phospho-D-ribosyl)imidazole-4-carboxamide(2-)  (intracellular)
   Genes: MS7_1031

43. 10-Formyltetrahydrofolate:5'-phosphoribosyl-5-amino-4-imidazolecarboxamide formyltransferase (MNXR588_i), EC 2.1.2.3
   10-formyltetrahydrofolate(2-) + 5-amino-1-(5-phospho-D-ribosyl)imidazole-4-carboxamide(2-) ⇌ 5-formamido-1-(5-phospho-D-ribosyl)imidazole-4-carboxamide(2-) + (6S)-5,6,7,8-tetrahydrofolate  (intracellular)
   Genes: MS7_1031 or MS7_1030 or MS7_1738

44. 5-formaminoimidazole-4-carboxamide-1-beta-D-ribofuranosyl 5'-monophosphate synthetase (MNXR589_i), EC 6.3.4.-
   ATP + 5-amino-1-(5-phospho-D-ribosyl)imidazole-4-carboxamide(2-) + formate ⇌ 5-formamido-1-(5-phospho-D-ribosyl)imidazole-4-carboxamide(2-) + ADP + phosphate  (intracellular)
   Genes: MS7_1031

45. 10-Formyltetrahydrofolate:5'-phosphoribosylglycinamide formyltransferase (MNXR2551_i), EC 2.1.2.2
   H(+) + N(2)-formyl-N(1)-(5-phospho-D-ribosyl)glycinamide(2-) + (6S)-5,6,7,8-tetrahydrofolate ⇌ 10-formyltetrahydrofolate(2-) + N(1)-(5-phospho-D-ribosyl)glycinamide(1-)  (intracellular)
   Genes: MS7_1030 or MS7_1031 or MS7_1738

46. 5-Phospho-D-ribosylamine:glycine ligase (ADP-forming) (MNXR4421_i), EC 6.3.4.13
   H(+) + N(1)-(5-phospho-D-ribosyl)glycinamide(1-) + ADP + phosphate ⇌ glycine + ATP + 5-phosphonato-D-ribosylaminium(1-)  (intracellular)
   Genes: MS7_1032

47. 5'-Inosinate phosphoribohydrolase (MNXR56494_i), EC 3.2.2.12
   hypoxanthine + D-ribose 5-phosphate ⇌ IMP(2-) + H2O  (intracellular)
   Genes: MS7_0487

48. XMP:pyrophosphate phosphoribosyltransferase (MNXR56050_i), EC 2.4.2.22, 2.4.2.8
   9H-xanthine + 5-phosphoribosyl diphosphate ⇌ diphosphate(3-) + 5'-xanthylate(2-)  (intracellular)
   Genes: MS7_0487 or MS7_0377

49. GMP:diphosphate 5-phospho-alpha-D-ribosyltransferase (MNXR55611_i), EC 2.4.2.22, 2.4.2.7, 2.4.2.8
   guanine + 5-phosphoribosyl diphosphate ⇌ diphosphate(3-) + GMP(3-)  (intracellular)
   Genes: MS7_0487 or MS7_0377 or MS7_1650

50. GTP diphosphohydrolase (diphosphate-forming) (MNXR3897_i), EC 3.5.4.25, 3.6.1.19, 3.6.1.55, 3.6.1.8, 3.6.1.9
   H2O + GTP ⇌ H(+) + diphosphate(3-) + GMP(3-)  (intracellular)
   Genes: MS7_1108

51. XTP pyrophosphohydrolase (MNXR3896_i), EC 3.6.1.-, 3.6.1.19
   H(+) + diphosphate(3-) + 5'-xanthylate(2-) ⇌ XTP(3-) + H2O  (intracellular)
   Genes: MS7_1108

52. 2'-Deoxyinosine-5'-triphosphate pyrophosphohydrolase (MNXR55792_i), EC 3.6.1.-, 3.6.1.19
   dITP + H2O ⇌ H(+) + diphosphate(3-) + dIMP  (intracellular)
   Genes: MS7_1108

53. 1-(5'-Phosphoribosyl)-5-amino-4-imidazolecarboxamide:pyrophosphate phosphoribosyltransferase (MNXR54985_i), EC 2.4.2.7
   5-phosphoribosyl diphosphate + 5-amino-4-imidazolecarboxyamide ⇌ diphosphate(3-) + 5-amino-1-(5-phospho-D-ribosyl)imidazole-4-carboxamide(2-)  (intracellular)
   Genes: MS7_1650

54. 1-(5'-Phosphoribosyl)-5-amino-4-(N-succinocarboxamide)-imidazole AMP-lyase (MNXR515_i), EC 4.3.2.2
   (2S)-2-[5-amino-1-(5-O-phosphonato-beta-D-ribosyl)imidazole-4-carboxamido]succinate ⇌ 5-amino-1-(5-phospho-D-ribosyl)imidazole-4-carboxamide(2-) + fumarate(2-)  (intracellular)
   Genes: MS7_1943

55. ATP:GDP phosphotransferase (MNXR55757_i), EC 2.7.4.6, 2.7.4.8
   H(+) + GTP + ADP ⇌ ATP + GDP(2-)  (intracellular)
   Genes: MS7_1423 or MS7_1704

56. ATP:D-ribose-5-phosphate diphosphotransferase (MNXR55861_i), EC 2.7.6.1
   H(+) + AMP + 5-phosphoribosyl diphosphate ⇌ ATP + D-ribose 5-phosphate  (intracellular)
   Genes: MS7_0477

57. D-Ribose 1,5-phosphomutase (MNXR55844_i), EC 5.4.2.2, 5.4.2.7
   alpha-D-ribose 1-phosphate(2-) ⇌ D-ribose 5-phosphate  (intracellular)
   Genes: MS7_0130 or MS7_2497

58. ADP-ribose ribophosphohydrolase (MNXR54983_i), EC 3.6.1.-, 3.6.1.13, 3.6.1.21, 3.6.1.53
   H2O + ADP-D-ribose ⇌ 2 H(+) + AMP + D-ribose 5-phosphate  (intracellular)
   Genes: MS7_1516

59. 1-(5-Phosphoribosyl)-5-amino-4-carboxyimidazole:L-aspartate ligase (ADP-forming) (MNXR4425_i), EC 6.3.2.6
   H(+) + (2S)-2-[5-amino-1-(5-O-phosphonato-beta-D-ribosyl)imidazole-4-carboxamido]succinate + ADP + phosphate ⇌ ATP + L-aspartate(1-) + 5-amino-1-(5-phosphonato-D-ribosyl)imidazole-4-carboxylate  (intracellular)
   Genes: MS7_1024

60. 5-carboxyamino-1-(5-phospho-D-ribosyl)imidazole carboxymutase (MNXR591_i), EC 5.4.99.18
   5-amino-1-(5-phosphonato-D-ribosyl)imidazole-4-carboxylate ⇌ 5-carboxylatoamino-1-(5-O-phosphonato-D-ribosyl)imidazole(3-)  (intracellular)
   Genes: MS7_1022

61. ATP:ADP phosphatransferase (MNXR883_i), EC 2.4.2.12, 2.7.4.6, 3.6.4.10
   ATP + ADP ⇌ ATP + ADP  (intracellular)
   Genes: MS7_1423 or MS7_1704

62. ATP:AMP phosphotransferase (MNXR479_i), EC 2.7.4.3
   AMP + ATP ⇌ 2 ADP  (intracellular)
   Genes: MS7_2249

63. ATP:IDP phosphotransferase (MNXR55766_i), EC 2.7.4.6
   H(+) + ATP + IDP ⇌ ITP(3-) + ADP  (intracellular)
   Genes: MS7_1423

64. ATP:GTP 3'-diphosphotransferase (MNXR55610_i), EC 2.7.6.5
   H(+) + AMP + guanosine 3'-diphosphate 5'-triphosphate ⇌ ATP + GTP  (intracellular)
   Genes: MS7_0961 or MS7_1649

65. ATP:dIDP phosphotransferase (MNXR55758_i), EC 2.7.4.6
   dIDP + ATP ⇌ dITP + ADP  (intracellular)
   Genes: MS7_1423

66. ATP:adenosine 5'-phosphotransferase (MNXR486_i), EC 2.7.1.20, 2.7.1.74
   H(+) + AMP + ADP ⇌ adenosine + ATP  (intracellular)
   Genes: MS7_0546

67. Adenosine ribohydrolase (MNXR56080_i), EC 3.2.2.1, 3.2.2.7, 3.2.2.8
   H2O + adenosine ⇌ adenine + beta-D-ribose  (intracellular)
   Genes: MS7_2302 or MS7_0127 or MS7_2156

68. Inosine ribohydrolase (MNXR56144_i), EC 3.2.2.1, 3.2.2.2, 3.2.2.8
   H2O + inosine ⇌ hypoxanthine + beta-D-ribose  (intracellular)
   Genes: MS7_2302

69. Guanosine ribohydrolase (MNXR56161_i), EC 3.2.2.1, 3.2.2.2, 3.2.2.8
   H2O + guanosine ⇌ guanine + beta-D-ribose  (intracellular)
   Genes: MS7_2302

70. Xanthosine ribohydrolase (MNXR56361_i), EC 3.2.2.1
   H2O + xanthosine ⇌ 9H-xanthine + beta-D-ribose  (intracellular)
   Genes: MS7_2302

71. Xanthosine:orthophosphate ribosyltransferase (MNXR4528_i), EC 2.4.2.-, 2.4.2.1
   9H-xanthine + alpha-D-ribose 1-phosphate(2-) ⇌ xanthosine + phosphate  (intracellular)
   Genes: MS7_0127 or MS7_2156

72. guanosine:phosphate alpha-D-ribosyltransferase (MNXR4524_i), EC 2.4.2.1, 2.4.2.15
   guanine + alpha-D-ribose 1-phosphate(2-) ⇌ guanosine + phosphate  (intracellular)
   Genes: MS7_0127 or MS7_2156

73. Deoxyinosine:orthophosphate ribosyltransferase (MNXR4527_i), EC 2.4.2.1, 2.4.2.4
   hypoxanthine + 2-deoxy-alpha-D-ribose 1-phosphate(2-) ⇌ phosphate + 2'-deoxyinosine  (intracellular)
   Genes: MS7_0127 or MS7_2156

74. inosine:phosphate alpha-D-ribosyltransferase (MNXR4526_i), EC 2.4.2.1, 2.4.2.15, 2.4.2.44
   hypoxanthine + alpha-D-ribose 1-phosphate(2-) ⇌ inosine + phosphate  (intracellular)
   Genes: MS7_0127 or MS7_2156

75. Adenosine:phosphate alpha-D-ribosyltransferase (MNXR4522_i), EC 2.4.2.1, 2.4.2.28
   adenosine + phosphate ⇌ adenine + alpha-D-ribose 1-phosphate(2-)  (intracellular)
   Genes: MS7_0127 or MS7_2156 or MS7_2302

76. Adenosine 5'-monophosphate phosphohydrolase (MNXR3880_i), EC 3.1.3.1, 3.1.3.2, 3.1.3.31, 3.1.3.5, 3.1.3.6, 3.6.1.11, 3.6.1.5, 3.6.1.9
   adenosine + phosphate ⇌ AMP + H2O  (intracellular)
   Genes: MS7_0546